126385.6 (emmamglass/ProbioticsAndWomensHealth): Propanoate metabolism
Organism: Providencia alcalifaciens
13 reactions and 17 genes.
The model file names no subsystems; reactions are grouped by the subsystem or pathway that their identifiers have in BiGG, VMH, KEGG or MetaCyc, so a group may be only a fragment of its pathway.
Identifiers like sfg:AV650_06360 are KEGG genes, often of other species, which seem to stand in for this genome's matching genes.

1. Propane-1,3-diol:NAD+ 1-oxidoreductase, EC 1.1.1.1, 1.1.1.202
   NADH + H+ + Propanal <=> Optal + NAD  (cytosol)
   Genes: sfg:AV650_06360

2. 2-Oxobutanoate formate lyase, EC 2.3.1.-, 2.3.1.54
   CoA + 2-Oxobutyrate <=> Formate + Propionyl-CoA  (cytosol)
   Genes: cbn:CbC4_2142 or pala:CO695_17495 or bhud:A6A11_07110

3. PTAALT-RXN, EC 2.3.1.-, 2.3.1.222, 2.3.1.8
   Propionyl-CoA + Phosphate <=> Propionyl phosphate + CoA  (cytosol)
   Genes: pala:CO695_11715 or rtg:NCTC13098_06494 or pala:CO695_06870

4. ATP:propanoate phosphotransferase, EC 2.7.2.1, 2.7.2.15
   ATP + Propionate <=> ADP + Propionyl phosphate  (cytosol)
   Genes: achr:C2U31_11105 or pala:CO695_11720

5. Propanoate:CoA ligase (ADP-forming), EC 6.2.1.13
   Propionate + ATP + CoA <=> ADP + Phosphate + Propionyl-CoA  (cytosol)
   Genes: tag:Tagg_0726

6. Propanoyl-Coa:Oxaloacetate C-Propanoyltransferase, EC 2.3.3.5, 4.1.3.31
   H2O + Oxaloacetate + Propionyl-CoA => CoA + H+ + 2-Methylcitrate  (cytosol)
   Genes: pala:CO695_10310

7. 2-Hydroxybutane-1,2,3-tricarboxylate hydro-lyase, EC 4.2.1.79
   2-Methylcitrate <=> cis-2-Methylaconitate + H2O  (cytosol)
   Genes: pala:CO695_10305

8. 2-Methylisocitrate Dehydratase, EC 4.2.1.99
   H2O + cis-2-Methylaconitate <=> Methylisocitrate  (cytosol)
   Genes: pala:CO695_10110

9. (2S,3R)-3-Hydroxybutane-1,2,3-tricarboxylate pyruvate-lyase, EC 4.1.3.30
   Methylisocitrate <=> Pyruvate + Succinate  (cytosol)
   Genes: pala:CO695_10315

10. Propionyladenylate:Coa Propionyltransferase, EC 6.2.1.1, 6.2.1.17
   CoA + Propionyladenylate <=> AMP + H+ + Propionyl-CoA  (cytosol)
   Genes: pala:CO695_04385

11. Glycerone-Phosphate Phosphate-Lyase (Methylglyoxal-Forming), EC 4.2.3.3
   Glycerone-phosphate => Phosphate + 2-Oxopropanal  (cytosol)
   Genes: pala:CO695_17185

12. R02528, EC 1.1.1.-
   NADPH + H+ + 2-Oxopropanal <=> Acetol + NADP  (cytosol)
   Genes: pala:CO695_14670

13. ATP:propanoate adenyltransferase, EC 6.2.1.1, 6.2.1.17
   ATP + Propionate => Propionyladenylate + PPi  (cytosol)
   Genes: pala:CO695_04385